bin_022 (David-Lee86/min-com-choc): molybdopterin biosynthesis
Organism: an organism or community that the file does not name
6 reactions and 12 genes.

- S-adenosyl-L-methionine + GTP + a reduced two electron carrier → (8S)-3',8-cyclo-7,8-dihydroguanosine 5'-triphosphate + L-methionine + 5'-deoxyadenosine + an oxidized electron carrier + H+ in the cytosol. GTP 8,9-lyase (cyclic pyranopterin monophosphate-forming), encoded by bin_022_contig20_62827_63678_+.
- (8S)-3',8-cyclo-7,8-dihydroguanosine 5'-triphosphate → cyclic pyranopterin phosphate + diphosphate in the cytosol. RXN-17809, encoded by bin_022_contig20_63725_64207_+.
- cyclic pyranopterin phosphate + 2 a thiocarboxylated + H2O → molybdopterin + 2 a small subunit of molybdopterin synthase + 4 H+ in the cytosol. MPT synthase, encoded by bin_022_contig20_65042_65554_+.
- a small subunit of molybdopterin synthase + ATP + H+ → a carboxy-adenylated + diphosphate in the cytosol. ATP:molybdopterin-synthase adenylyltransferase, no gene assigned.
- a carboxy-adenylated + a [molybdopterin synthase sulfurtransferase]-S-sulfanyl-L-cysteine + a reduced two electron carrier → a thiocarboxylated + a [molybdopterin synthase sulfurtransferase]-L-cysteine + AMP + an oxidized electron carrier + H+ in the cytosol. Cnx5 (gene name), no gene assigned.
- L-cysteine + a [molybdopterin synthase sulfurtransferase]-L-cysteine → L-alanine + a [molybdopterin synthase sulfurtransferase]-S-sulfanyl-L-cysteine in the cytosol. IscS, encoded by (bin_022_contig3_10630_11454_+) or (bin_022_contig17_1469_2611_+) or (bin_022_contig3_11754_12533_+) or (bin_022_contig3_12647_12898_+) or (bin_022_contig111_172200_172853_-) or (bin_022_contig111_171745_172203_-) or (bin_022_contig109_5996_6985_-) or (bin_022_contig17_345_1397_+) or (bin_022_contig3_11267_11731_+).

Genes: bin_022_contig3_10630_11454_+, bin_022_contig17_1469_2611_+, bin_022_contig3_11754_12533_+, bin_022_contig3_12647_12898_+, bin_022_contig111_172200_172853_-, bin_022_contig111_171745_172203_-, bin_022_contig109_5996_6985_-, bin_022_contig17_345_1397_+, bin_022_contig3_11267_11731_+, bin_022_contig20_65042_65554_+, bin_022_contig20_63725_64207_+, bin_022_contig20_62827_63678_+